Exchange and demand reactions in Alistipes shahii (metagenomic species pangenome msp_0196)
Subsystem of Gut microbiome atlas model msp_0196, a genome-scale metabolic model of Alistipes shahii (metagenomic species pangenome msp_0196). It holds 137 reactions.

Boundary reactions, boundary, both ways: Cl-; Cu2+; Mg; Ca2+; H2O; H2; Fe2+; fe3; L-Alanine; L-Arginine; L-Asparagine; L-Aspartate; L-Cysteine; L-Glutamate; L-Glutamine; L-Histidine; L-Isoleucine; L-Leucine; L-Lysine; L-Methionine; L-Phenylalanine; L-Threonine; L-Tryptophan; L-Tyrosine; L-Valine; Glycine; L-Proline; Mn2+; Co2+; Folate; H+; Zn2+; L-Serine.
Boundary reactions, boundary, closed by default: Sulfate; NH3; Nitrite; O2; H2S; Amylotriose; BIOT; Cytidine; Cytosine; D-Alanine; Deoxyguanosine; Deoxyinosine; Deoxyuridine; D-Serine; GLUM; Glycerol; GSH; Guanine; Homocysteine; L-Inositol; Ornithine; PPi; XAN; (R)-3-Hydroxybutanoate; 5'-Deoxyadenosine; Calomide; Carnosine; Cbl; Citrate; Cys-Gly; Glycolaldehyde; Maltohexaose; Methanol; Putrescine; Sorbitol; Spermidine; Taurine; Thiamin; TRHL; Oxidized glutathione; Adenine; Nicotinamide; D-Glutamate; N-Acetyl-D-mannosamine; Siroheme; Menaquinone 7; 2-Demethylmenaquinone 8; Menaquinone 8; Ubiquinone-8; ABEE; Neu5Ac; Nicotinamide ribonucleotide; 1,2-Diacyl-sn-glycerol dioctadecanoyl; Cholesterol; Oxalate; L-Fucose; Arabinan; Amylose; Melitose; H2O2; Sulfite.
Boundary reactions, boundary, leaves the system: Biomass; Butyrate; D-Lactate; Ethanol; Formate; Propionate; CO2; Acetate; Succinate; Acetaldehyde; Choline; Acetoacetate; N-Acetyl-D-glucosamine; Formaldehyde; Fumarate; indol; Isovaleric acid.
Boundary reactions, boundary, enters the system: Phosphate; D-Glucose; Adenosine; AMP; Deoxyadenosine; Deoxycytidine; D-Ribose; Heme; HYXN; Inosine; LACT; L-Arabinose; Maltose; Niacin; Pyridoxal; Riboflavin; Sucrose; Thyminose; Uracil; Uridine; PAN; D-Fructose; D-Mannose; beta D-Galactose; Starch; Melibiose.